Lactobacillus hayakitensis DSM 18933 = JCM 14209 (Tjmoutinho/Lactobacillus): Reactions with no subsystem (part 1 of 2)
Organism: Ligilactobacillus hayakitensis DSM 18933 = JCM 14209
252 reactions and 171 genes.

reaction | equation | compartment | EC | gene rule | PMID
[Acyl-carrier-protein] acetyltransferase | CoA + Myristoyl-ACP <=> Myristoyl-CoA + ACP | cytosol | - | 1423755_._3_._peg_._93 | -
stearyl-ACP:[acyl-carrier-protein] transferase | CoA + H+ + Octodecanoyl-ACP <=> strcoa + ACP | cytosol | 2.3.1.3 | 1423755_._3_._peg_._93 | -
13-methyl-tetra-decanoyl-ACP:[acyl-carrier-protein] transferase | CoA + 2 H+ + 13-methyl-tetra-decanoyl-ACP <=> fa3coa + ACP | cytosol | 2.3.1.0 | 1423755_._3_._peg_._93 | -
2-methylbutanoyl-CoA:[acyl-carrier-protein] transferase | 2-Methylbutyryl-CoA + ACP <=> CoA + H+ + 2-methylbutyryl-ACP | cytosol | 2.3.1.0 | 1423755_._3_._peg_._93 | -
4-methyl-3-oxo-hexanoyl-ACP:malonyl-[acyl-carrier-protein] C-acyltransferase (decarboxylating) | Malonyl-acyl-carrierprotein- + 2-methylbutyryl-ACP => CO2 + ACP + 4-methyl-3-oxo-hexanoyl-ACP | cytosol | 2.3.1.0 | (1423755_._3_._peg_._1024 or 1423755_._3_._peg_._91) and 1423755_._3_._peg_._95 | -
2-methylpropionyl-CoA:[acyl-carrier-protein] transferase | Isobutyryl-CoA + ACP <=> CoA + H+ + isobutyryl-ACP | cytosol | 2.3.1.0 | 1423755_._3_._peg_._93 | -
2-methylpropionyl-ACP:malonyl-[acyl-carrier-protein] C-acyltransferase (decarboxylating) | Malonyl-acyl-carrierprotein- + isobutyryl-ACP => CO2 + ACP + 4-methyl-3-oxo-pentanoyl-ACP | cytosol | 2.3.1.0 | (1423755_._3_._peg_._1024 or 1423755_._3_._peg_._91) and 1423755_._3_._peg_._95 | -
14-methyl-hexa-decanoyl-ACP:[acyl-carrier-protein] transferase | CoA + 2 H+ + 14-methyl-hexa-decanoyl-ACP <=> fa12coa + ACP | cytosol | 2.3.1.0 | 1423755_._3_._peg_._93 | -
anteisoheptadecanoyl-glycerol-3-phosphate O-acyltransferase | Glycerol-3-phosphate + fa12coa => CoA + 1-anteisoheptadecanoyl-sn-glycerol 3-phosphate | cytosol | 2.3.1.15 | - | -
anteisoheptadecanoyl-1-acylglycerol-3-phosphate O-acyltransferase | fa12coa + 1-anteisoheptadecanoyl-sn-glycerol 3-phosphate => CoA + H+ + 1,2-dianteisoheptadecanoyl-sn-glycerol 3-phosphate | cytosol | 2.3.1.51 | - | -
anteisoheptadecanoyl-Diacylglycerol kinase | ATP + 1,2-Dianteisoheptadecanoyl-sn-glycerol <=> ADP + 1,2-dianteisoheptadecanoyl-sn-glycerol 3-phosphate | cytosol | 2.7.1.107 | 1423755_._3_._peg_._837 | -
anteisoheptadecanoyl-phosphatidate cytidylyltransferase | CTP + 1,2-dianteisoheptadecanoyl-sn-glycerol 3-phosphate <=> PPi + H+ + CDP-1,2-dianteisoheptadecanoylglycerol | cytosol | 2.7.7.41 | 1423755_._3_._peg_._646 | -
anteisoheptadecanoyl-CDPdiacylglycerol:sn-glycerol-3-phosphate 3-phosphatidyltransferase | Glycerol-3-phosphate + CDP-1,2-dianteisoheptadecanoylglycerol <=> CMP + Dianteisoheptadecanoylphosphatidylglycerophosphate | cytosol | 2.7.8.5 | 1423755_._3_._peg_._974 | -
anteisoheptadecanoyl-Phosphatidylglycerophosphate phosphohydrolase | H2O + Dianteisoheptadecanoylphosphatidylglycerophosphate => Phosphate + H+ + Dianteisoheptadecanoylphosphatidylglycerol | cytosol | 3.1.3.27 | - | -
anteisoheptadecanoyl-cardiolipin synthase | 2 Dianteisoheptadecanoylphosphatidylglycerol => Glycerol + Anteisoheptadecanoylcardiolipin (B. subtilis) | cytosol | - | - | -
Glycerophosphodiester phosphodiesterase (Glycerophosphoglycerol) | H2O + Glycerophosphoglycerol <=> H+ + Glycerol-3-phosphate + Glycerol | cytosol | 3.1.4.46 | 1423755_._3_._peg_._1217 | -
isopentadecanoyl-CDPdiacylglycerol:sn-glycerol-3-phosphate 3-phosphatidyltransferase | Glycerol-3-phosphate + CDP-1,2-diisopentadecanoylglycerol <=> CMP + Diisopentadecanoylphosphatidylglycerophosphate | cytosol | 2.7.8.5 | 1423755_._3_._peg_._974 | -
anteisopentadecanoyl-CDPdiacylglycerol:sn-glycerol-3-phosphate 3-phosphatidyltransferase | Glycerol-3-phosphate + CDP-1,2-dianteisopentadecanoylglycerol <=> CMP + Dianteisopentadecanoylphosphatidylglycerophosphate | cytosol | 2.7.8.5 | 1423755_._3_._peg_._974 | -
Phosphatidylglycerol synthase (n-C16:0) | Glycerol-3-phosphate + CDP-1,2-dihexadecanoylglycerol <=> CMP + Phosphatidylglycerophosphate dihexadecanoyl | cytosol | 2.7.8.5 | 1423755_._3_._peg_._974 | -
Phosphatidylglycerol synthase (n-C18:1) | Glycerol-3-phosphate + CDP-1,2-dioctadec-11-enoylglycerol <=> CMP + Phosphatidylglycerophosphate dioctadec-11-enoyl | cytosol | 2.7.8.5 | 1423755_._3_._peg_._974 | -
isohexadecanoyl-CDPdiacylglycerol:sn-glycerol-3-phosphate 3-phosphatidyltransferase | Glycerol-3-phosphate + CDP-1,2-diisohexadecanoylglycerol <=> CMP + Diisohexadecanoylphosphatidylglycerophosphate | cytosol | 2.7.8.5 | 1423755_._3_._peg_._974 | -
Phosphatidylglycerol synthase (n-C18:0) | Glycerol-3-phosphate + CDP-1,2-dioctadecanoylglycerol <=> CMP + Phosphatidylglycerophosphate dioctadecanoyl | cytosol | 2.7.8.5 | 1423755_._3_._peg_._974 | -
Phosphatidylglycerol synthase (n-C14:1) | Glycerol-3-phosphate + CDP-1,2-ditetradec-7-enoylglycerol <=> CMP + Phosphatidylglycerophosphate ditetradec-7-enoyl | cytosol | 2.7.8.5 | 1423755_._3_._peg_._974 | -
Phosphatidylglycerol synthase (n-C14:0) | Glycerol-3-phosphate + CDP-1,2-ditetradecanoylglycerol <=> CMP + Phosphatidylglycerophosphate ditetradecanoyl | cytosol | 2.7.8.5 | 1423755_._3_._peg_._974 | -
isoheptadecanoyl-CDPdiacylglycerol:sn-glycerol-3-phosphate 3-phosphatidyltransferase | Glycerol-3-phosphate + CDP-1,2-diisoheptadecanoylglycerol <=> CMP + Diisoheptadecanoylphosphatidylglycerophosphate | cytosol | 2.7.8.5 | 1423755_._3_._peg_._974 | -
isoheptadecanoyl-Phosphatidylglycerophosphate phosphohydrolase | H2O + Diisoheptadecanoylphosphatidylglycerophosphate => Phosphate + H+ + Diisoheptadecanoylphosphatidylglycerol | cytosol | 3.1.3.27 | - | -
isoheptadecanoyl-cardiolipin synthase | 2 Diisoheptadecanoylphosphatidylglycerol => Glycerol + Isoheptadecanoylcardiolipin (B. subtilis) | cytosol | - | - | -
GramPositiveBiomass auto biomass | 41.2914 ATP + 0.00793966 NAD + 0.00793966 NADP + 0.00793966 CoA + 0.00793966 FAD + 0.00793966 Pyridoxal phosphate + 0.00793966 S-Adenosyl-L-methionine + 0.261005 L-Glutamate + 0.00793966 Heme + 0.00793966 Mn2+ + 0.409331 Glycine + 0.00793966 Zn2+ + 0.267561 L-Alanine + 0.0424026 GTP + 0.323695 L-Lysine + 0.148326 L-Aspartate + 0.00793966 GSH + 0.00793966 Sulfate + 0.193398 L-Arginine + 0.0261242 CTP + 0.261005 L-Glutamine + 0.216753 L-Serine + 0.00793966 TPP + 0.00793966 Cu2+ + 0.113498 L-Methionine + 0.0282247 UTP + 0.00793966 Ca2+ + 0.0544956 L-Tryptophan + 0.176189 L-Phenylalanine + 41.257 H+ + 0.11104 L-Tyrosine + 0.056954 L-Cysteine + 0.00793966 Tetrahydrofolate + 0.00793966 Cl- + 0.34746 L-Leucine + 0.0177367 dATP + 0.00793966 Putrescine + 0.0819482 L-Histidine + 0.161028 L-Proline + 0.148326 L-Asparagine + 0.00793966 Co2+ + 0.307716 L-Valine + 0.186842 L-Threonine + 0.00793966 Calomide + 0.00793966 10-Formyltetrahydrofolate + 0.00793966 K+ + 0.00793966 Riboflavin + 0.00914115 dGTP + 0.00793966 Mg + 0.00793966 Spermidine + 0.270429 L-Isoleucine + 0.00793966 5-Methyltetrahydrofolate + 0.00914115 dCTP + 0.0177367 TTP + 0.00793966 Siroheme + 0.00180606 Bactoprenyl diphosphate + 0.00793966 Fe2+ + 0.00793966 fe3 + 0.00180606 tcam + 0.00793966 ACP + 0.00793966 2-Demethylmenaquinone 8 + 0.00793966 Menaquinone 8 + 0.00858713 phosphatidylethanolamine dioctadecanoyl + 0.00858713 Phosphatidylglycerol dioctadecanoyl + 0.00793966 Ubiquinone-8 + 0.00180606 Peptidoglycan polymer (n subunits) + 0.00180606 glycerol teichoic acid (n=45), linked, unsubstituted + 0.00180606 glycerol teichoic acid (n=45), linked, D-ala substituted + 0.00180606 glycerol teichoic acid (n=45), linked, glucose substituted + 0.00858713 Diisoheptadecanoylphosphatidylethanolamine + 0.00858713 Dianteisoheptadecanoylphosphatidylethanolamine + 0.00858713 Diisoheptadecanoylphosphatidylglycerol + 0.00858713 Dianteisoheptadecanoylphosphatidylglycerol + 0.00180606 Stearoyllipoteichoic acid (n=24), linked, unsubstituted + 0.00180606 Isoheptadecanoyllipoteichoic acid (n=24), linked, unsubstituted + 0.00180606 Anteisoheptadecanoyllipoteichoic acid (n=24), linked, unsubstituted + 0.00180606 Stearoyllipoteichoic acid (n=24), linked, glucose substituted + 0.00180606 Isoheptadecanoyllipoteichoic acid (n=24), linked, glucose substituted + 0.00180606 Anteisoheptadecanoyllipoteichoic acid (n=24), linked, glucose substituted + 0.00180606 Stearoyllipoteichoic acid (n=24), linked, N-acetyl-D-glucosamine + 0.00180606 Isoheptadecanoyllipoteichoic acid (n=24), linked, N-acetyl-D-glucosamine + 0.00180606 Anteisoheptadecanoyllipoteichoic acid (n=24), linked, N-acetyl-D-glucosamine + 0.00180606 Stearoyllipoteichoic acid (n=24), linked, D-alanine substituted + 0.00180606 Isoheptadecanoyllipoteichoic acid (n=24), linked, D-alanine substituted + 0.00180606 Anteisoheptadecanoyllipoteichoic acid (n=24), linked, D-alanine substituted + 0.00858713 Stearoylcardiolipin (B. subtilis) + 0.00858713 Isoheptadecanoylcardiolipin (B. subtilis) + 0.00858713 Anteisoheptadecanoylcardiolipin (B. subtilis) + Protein biosynthesis + DNA replication + RNA transcription => 45.354 H2O + 41.257 ADP + 41.2491 Phosphate + 0.184902 PPi + 0.00793966 Dimethylbenzimidazole + 0.00793966 Cobinamide + Biomass + 0.00793966 apo-ACP + 0.00722423 Peptidoglycan polymer (n-1 subunits) | cytosol | - | - | -
Peptidoglycan subunit synthesis | Undecaprenyl-diphospho-N-acetylmuramoyl--N-acetylglucosamine-L-ala-D-glu-meso-2-6-diaminopimeloyl-D-ala-D-ala + Peptidoglycan polymer (n-1 subunits) <=> Bactoprenyl diphosphate + Peptidoglycan polymer (n subunits) | cytosol | - | 1423755_._3_._peg_._114 or 1423755_._3_._peg_._858 | -
Teichoic acid (glucose substituted) export | Prenol-45n teichoic acid-glucose substituted + Peptidoglycan polymer (n-1 subunits) => H+ + Undecaprenylphosphate + glycerol teichoic acid (n=45), linked, glucose substituted | cytosol | 3.6.3.40 | - | -
Teichoic acid (D-alanine substituted) export | Prenol-45n teichoic acid-alanine substituted + Peptidoglycan polymer (n-1 subunits) => H+ + Undecaprenylphosphate + glycerol teichoic acid (n=45), linked, D-ala substituted | cytosol | 3.6.3.40 | - | -
Teichoic acid (unsubstituted) export | Prenol-45n teichoic acid + Peptidoglycan polymer (n-1 subunits) => H+ + Undecaprenylphosphate + glycerol teichoic acid (n=45), linked, unsubstituted | cytosol | 3.6.3.40 | - | -
isotetradecanoyl-CDPdiacylglycerol:sn-glycerol-3-phosphate 3-phosphatidyltransferase | Glycerol-3-phosphate + CDP-1,2-diisotetradecanoylglycerol <=> CMP + Diisotetradecanoylphosphatidylglycerophosphate | cytosol | 2.7.8.5 | 1423755_._3_._peg_._974 | -
Phosphatidylglycerol synthase (n-C12:0) | Glycerol-3-phosphate + CDP-1,2-didodecanoylglycerol <=> CMP + Phosphatidylglycerophosphate didodecanoyl | cytosol | 2.7.8.5 | 1423755_._3_._peg_._974 | -
Phosphatidylglycerol synthase (n-C16:1) | Glycerol-3-phosphate + CDP-1,2-dihexadec-9-enoylglycerol <=> CMP + Phosphatidylglycerophosphate dihexadec-9-enoyl | cytosol | 2.7.8.5 | 1423755_._3_._peg_._974 | -
isoheptadecanoyl-glycerol-3-phosphate O-acyltransferase | Glycerol-3-phosphate + fa11coa => CoA + 1-isoheptadecanoyl-sn-glycerol 3-phosphate | cytosol | 2.3.1.15 | - | -
isoheptadecanoyl-1-acylglycerol-3-phosphate O-acyltransferase | fa11coa + 1-isoheptadecanoyl-sn-glycerol 3-phosphate => CoA + H+ + 1,2-diisoheptadecanoyl-sn-glycerol 3-phosphate | cytosol | 2.3.1.51 | - | -
isoheptadecanoyl-Diacylglycerol kinase | ATP + 1,2-Diisoheptadecanoyl-sn-glycerol <=> ADP + 1,2-diisoheptadecanoyl-sn-glycerol 3-phosphate | cytosol | 2.7.1.107 | 1423755_._3_._peg_._837 | -
isoheptadecanoyl-phosphatidate cytidylyltransferase | CTP + 1,2-diisoheptadecanoyl-sn-glycerol 3-phosphate <=> PPi + H+ + CDP-1,2-diisoheptadecanoylglycerol | cytosol | 2.7.7.41 | 1423755_._3_._peg_._646 | -
isoheptadecanoyl-CDPdiacylglycerol-serine O-phosphatidyltransferase | L-Serine + CDP-1,2-diisoheptadecanoylglycerol => CMP + 2 H+ + Diisoheptadecanoylphosphatidylserine | cytosol | 2.7.8.8 | - | -
isoheptadecanoyl-phosphatidylserine decarboxylase | 2 H+ + Diisoheptadecanoylphosphatidylserine => CO2 + Diisoheptadecanoylphosphatidylethanolamine | cytosol | 4.1.1.65 | - | -
Lysophospholipase L2 (2-acylglycerophosphotidate, n-C18:0) | 2 H+ + Glycerol-3-phosphate + ocdca => H2O + 2-octadecanoyl-sn-glycerol 3-phosphate | cytosol | 3.1.1.5 | - | -
Phospholipase A1 (phosphatidate, n-C18:0) (periplasm) | H+ + ocdca + 2-octadecanoyl-sn-glycerol 3-phosphate => H2O + 1,2-dioctadecanoyl-sn-glycerol 3-phosphate | cytosol | 3.1.1.32 | - | -
CDP-diacylglycerol synthetase (n-C18:0) | CTP + 1,2-dioctadecanoyl-sn-glycerol 3-phosphate <=> PPi + H+ + CDP-1,2-dioctadecanoylglycerol | cytosol | 2.7.7.41 | 1423755_._3_._peg_._646 | -
diacylglycerol kinase (n-C18:0) | ATP + 1,2-Diacyl-sn-glycerol dioctadecanoyl <=> ADP + 1,2-dioctadecanoyl-sn-glycerol 3-phosphate | cytosol | 2.7.1.107 | 1423755_._3_._peg_._837 | -
anteisoheptadecanoyl-CDPdiacylglycerol-serine O-phosphatidyltransferase | L-Serine + CDP-1,2-dianteisoheptadecanoylglycerol => CMP + 2 H+ + Dianteisoheptadecanoylphosphatidylserine | cytosol | 2.7.8.8 | - | -
anteisoheptadecanoyl-phosphatidylserine decarboxylase | 2 H+ + Dianteisoheptadecanoylphosphatidylserine => CO2 + Dianteisoheptadecanoylphosphatidylethanolamine | cytosol | 4.1.1.65 | - | -
12-methyl-tetra-decanoyl-ACP:[acyl-carrier-protein] transferase | CoA + 2 H+ + 12-methyl-tetra-decanoyl-ACP <=> fa4coa + ACP | cytosol | 2.3.1.0 | 1423755_._3_._peg_._93 | -
12-methyl-tridecanoyl-ACP:[acyl-carrier-protein] transferase | CoA + 2 H+ + 12-methyl-tridecanoyl-ACP <=> fa1coa + ACP | cytosol | 2.3.1.0 | 1423755_._3_._peg_._93 | -
15-methyl-hexa-decanoyl-ACP:[acyl-carrier-protein] transferase | CoA + 2 H+ + 15-methyl-hexa-decanoyl-ACP <=> fa11coa + ACP | cytosol | 2.3.1.0 | 1423755_._3_._peg_._93 | -
14-methyl-pentadecanoyl-ACP:[acyl-carrier-protein] transferase | CoA + 2 H+ + 14-methyl-pentadecanoyl-ACP <=> fa6coa + ACP | cytosol | 2.3.1.0 | 1423755_._3_._peg_._93 | -
3-methylbutanoyl-CoA:[acyl-carrier-protein] transferase | Isovaleryl-CoA + ACP <=> CoA + H+ + isovaleryl-ACP | cytosol | 2.3.1.0 | 1423755_._3_._peg_._93 | -
3-methylbutanoyl-ACP:malonyl-[acyl-carrier-protein] C-acyltransferase (decarboxylating) | Malonyl-acyl-carrierprotein- + isovaleryl-ACP => CO2 + ACP + 5-methyl-3-oxo-hexanoyl-ACP | cytosol | 2.3.1.0 | (1423755_._3_._peg_._1024 or 1423755_._3_._peg_._91) and 1423755_._3_._peg_._95 | -
5-methyl-3-oxo-hexanoyl-ACP:NADP+ oxidoreductase | NADPH + H+ + 5-methyl-3-oxo-hexanoyl-ACP => NADP + 5-methyl-3-hydroxy-hexanoyl-ACP | cytosol | 1.1.1.0 | - | -
5-methyl-3-hydroxy-hexanoyl-ACP hydro-lyase | 5-methyl-3-hydroxy-hexanoyl-ACP => H2O + 5-methyl-trans-hex-2-enoyl-ACP | cytosol | 4.2.1.0 | - | -
5-methyl-trans-hex-2-enoyl-ACP:NAD+ oxidoreductase (A-specific) | NADH + H+ + 5-methyl-trans-hex-2-enoyl-ACP => NAD + 5-methyl-hexanoyl-ACP | cytosol | 1.3.1.0 | 1423755_._3_._peg_._101 | -
5-methyl-hexanoyl-ACP:malonyl-[acyl-carrier-protein] C-acyltransferase (decarboxylating) | Malonyl-acyl-carrierprotein- + 5-methyl-hexanoyl-ACP => CO2 + ACP + 7-methyl-3-oxo-octanoyl-ACP | cytosol | 2.3.1.0 | (1423755_._3_._peg_._1024 or 1423755_._3_._peg_._91) and 1423755_._3_._peg_._95 | -
7-methyl-3-oxo-octanoyl-ACP:NADP+ oxidoreductase | NADPH + H+ + 7-methyl-3-oxo-octanoyl-ACP => NADP + 7-methyl-3-hydroxy-octanoyl-ACP | cytosol | 1.1.1.0 | - | -
7-methyl-3-hydroxy-octanoyl-ACP hydro-lyase | 7-methyl-3-hydroxy-octanoyl-ACP => H2O + 7-methyl-trans-oct-2-enoyl-ACP | cytosol | 4.2.1.0 | - | -
7-methyl-trans-oct-2-enoyl-ACP:NAD+ oxidoreductase (A-specific) | NADH + H+ + 7-methyl-trans-oct-2-enoyl-ACP => NAD + 7-methyl-octanoyl-ACP | cytosol | 1.3.1.0 | 1423755_._3_._peg_._101 | -
7-methyl-octanoyl-ACP:malonyl-[acyl-carrier-protein] C-acyltransferase (decarboxylating) | Malonyl-acyl-carrierprotein- + 7-methyl-octanoyl-ACP => CO2 + ACP + 9-methyl-3-oxo-decanoyl-ACP | cytosol | 2.3.1.0 | (1423755_._3_._peg_._1024 or 1423755_._3_._peg_._91) and 1423755_._3_._peg_._95 | -
9-methyl-3-oxo-decanoyl-ACP:NADP+ oxidoreductase | NADPH + H+ + 9-methyl-3-oxo-decanoyl-ACP => NADP + 9-methyl-3-hydroxy-decanoyl-ACP | cytosol | 1.1.1.0 | - | -
9-methyl-3-hydroxy-decanoyl-ACP hydro-lyase | 9-methyl-3-hydroxy-decanoyl-ACP => H2O + 9-methyl-trans-dec-2-enoyl-ACP | cytosol | 4.2.1.0 | - | -
9-methyl-trans-dec-2-enoyl-ACP:NAD+ oxidoreductase (A-specific) | NADH + H+ + 9-methyl-trans-dec-2-enoyl-ACP => NAD + 9-methyl-decanoyl-ACP | cytosol | 1.3.1.0 | 1423755_._3_._peg_._101 | -
9-methyl-decanoyl-ACP:malonyl-[acyl-carrier-protein] C-acyltransferase (decarboxylating) | Malonyl-acyl-carrierprotein- + 9-methyl-decanoyl-ACP => CO2 + ACP + 11-methyl-3-oxo-dodecanoyl-ACP | cytosol | 2.3.1.0 | (1423755_._3_._peg_._1024 or 1423755_._3_._peg_._91) and 1423755_._3_._peg_._95 | -
11-methyl-3-oxo-dodecanoyl-ACP:NADP+ oxidoreductase | NADPH + H+ + 11-methyl-3-oxo-dodecanoyl-ACP => NADP + 11-methyl-3-hydroxy-dodecanoyl-ACP | cytosol | 1.1.1.0 | - | -
11-methyl-3-hydroxy-dodecanoyl-ACP hydro-lyase | 11-methyl-3-hydroxy-dodecanoyl-ACP => H2O + 11-methyl-trans-dodec-2-enoyl-ACP | cytosol | 4.2.1.0 | - | -
11-methyl-trans-dodec-2-enoyl-ACP:NAD+ oxidoreductase (A-specific) | NADH + H+ + 11-methyl-trans-dodec-2-enoyl-ACP => NAD + 11-methyl-dodecanoyl-ACP | cytosol | 1.3.1.0 | 1423755_._3_._peg_._101 | -
11-methyl-dodecanoyl-ACP:malonyl-[acyl-carrier-protein] C-acyltransferase (decarboxylating) | Malonyl-acyl-carrierprotein- + 11-methyl-dodecanoyl-ACP => CO2 + ACP + 13-methyl-3-oxo-tetra-decanoyl-ACP | cytosol | 2.3.1.0 | (1423755_._3_._peg_._1024 or 1423755_._3_._peg_._91) and 1423755_._3_._peg_._95 | -
13-methyl-3-oxo-tetra-decanoyl-ACP:NADP+ oxidoreductase | NADPH + H+ + 13-methyl-3-oxo-tetra-decanoyl-ACP => NADP + 13-methyl-3-hydroxy-tetra-decanoyl-ACP | cytosol | 1.1.1.0 | - | -
13-methyl-3-hydroxy-tetra-decanoyl-ACP hydro-lyase | 13-methyl-3-hydroxy-tetra-decanoyl-ACP => H2O + 13-methyl-trans-tetra-dec-2-enoyl-ACP | cytosol | 4.2.1.0 | - | -
13-methyl-trans-tetra-dec-2-enoyl-ACP:NAD+ oxidoreductase (A-specific) | NADH + H+ + 13-methyl-trans-tetra-dec-2-enoyl-ACP => NAD + 13-methyl-tetra-decanoyl-ACP | cytosol | 1.3.1.0 | 1423755_._3_._peg_._101 | -
13-methyl-tetra-decanoyl-ACP:malonyl-[acyl-carrier-protein] C-acyltransferase (decarboxylating) | Malonyl-acyl-carrierprotein- + 13-methyl-tetra-decanoyl-ACP => CO2 + ACP + 15-methyl-3-oxo-hexa-decanoyl-ACP | cytosol | 2.3.1.0 | (1423755_._3_._peg_._1024 or 1423755_._3_._peg_._91) and 1423755_._3_._peg_._95 | -
15-methyl-3-oxo-hexa-decanoyl-ACP:NADP+ oxidoreductase | NADPH + H+ + 15-methyl-3-oxo-hexa-decanoyl-ACP => NADP + 15-methyl-3-hydroxy-hexa-decanoyl-ACP | cytosol | 1.1.1.0 | - | -
15-methyl-3-hydroxy-hexa-decanoyl-ACP hydro-lyase | 15-methyl-3-hydroxy-hexa-decanoyl-ACP => H2O + 15-methyl-trans-hexa-dec-2-enoyl-ACP | cytosol | 4.2.1.0 | - | -
15-methyl-trans-hexa-dec-2-enoyl-ACP:NAD+ oxidoreductase (A-specific) | NADH + H+ + 15-methyl-trans-hexa-dec-2-enoyl-ACP => NAD + 15-methyl-hexa-decanoyl-ACP | cytosol | 1.3.1.0 | 1423755_._3_._peg_._101 | -
4-methyl-3-oxo-hexanoyl-ACP:NADP+ oxidoreductase | NADPH + H+ + 4-methyl-3-oxo-hexanoyl-ACP => NADP + 4-methyl-3-hydroxy-hexanoyl-ACP | cytosol | 1.1.1.0 | - | -
4-methyl-3-hydroxy-hexanoyl-ACP hydro-lyase | 4-methyl-3-hydroxy-hexanoyl-ACP => H2O + 4-methyl-trans-hex-2-enoyl-ACP | cytosol | 4.2.1.0 | - | -
4-methyl-trans-hex-2-enoyl-ACP:NAD+ oxidoreductase (A-specific) | NADH + H+ + 4-methyl-trans-hex-2-enoyl-ACP => NAD + 4-methyl-hexanoyl-ACP | cytosol | 1.3.1.0 | 1423755_._3_._peg_._101 | -
4-methyl-hexanoyl-ACP:malonyl-[acyl-carrier-protein] C-acyltransferase (decarboxylating) | Malonyl-acyl-carrierprotein- + 4-methyl-hexanoyl-ACP => CO2 + ACP + 6-methyl-3-oxo-octanoyl-ACP | cytosol | 2.3.1.0 | (1423755_._3_._peg_._1024 or 1423755_._3_._peg_._91) and 1423755_._3_._peg_._95 | -
6-methyl-3-oxo-octanoyl-ACP:NADP+ oxidoreductase | NADPH + H+ + 6-methyl-3-oxo-octanoyl-ACP => NADP + 6-methyl-3-hydroxy-octanoyl-ACP | cytosol | 1.1.1.0 | - | -
6-methyl-3-hydroxy-octanoyl-ACP hydro-lyase | 6-methyl-3-hydroxy-octanoyl-ACP => H2O + 6-methyl-trans-oct-2-enoyl-ACP | cytosol | 4.2.1.0 | - | -
6-methyl-trans-oct-2-enoyl-ACP:NAD+ oxidoreductase (A-specific) | NADH + H+ + 6-methyl-trans-oct-2-enoyl-ACP => NAD + 6-methyl-octanoyl-ACP | cytosol | 1.3.1.0 | 1423755_._3_._peg_._101 | -
6-methyl-octanoyl-ACP:malonyl-[acyl-carrier-protein] C-acyltransferase (decarboxylating) | Malonyl-acyl-carrierprotein- + 6-methyl-octanoyl-ACP => CO2 + ACP + 8-methyl-3-oxo-decanoyl-ACP | cytosol | 2.3.1.0 | (1423755_._3_._peg_._1024 or 1423755_._3_._peg_._91) and 1423755_._3_._peg_._95 | -
8-methyl-3-oxo-decanoyl-ACP:NADP+ oxidoreductase | NADPH + H+ + 8-methyl-3-oxo-decanoyl-ACP => NADP + 8-methyl-3-hydroxy-decanoyl-ACP | cytosol | 1.1.1.0 | - | -
8-methyl-3-hydroxy-decanoyl-ACP hydro-lyase | 8-methyl-3-hydroxy-decanoyl-ACP => H2O + 8-methyl-trans-dec-2-enoyl-ACP | cytosol | 4.2.1.0 | - | -
8-methyl-trans-dec-2-enoyl-ACP:NAD+ oxidoreductase (A-specific) | NADH + H+ + 8-methyl-trans-dec-2-enoyl-ACP => NAD + 8-methyl-decanoyl-ACP | cytosol | 1.3.1.0 | 1423755_._3_._peg_._101 | -
8-methyl-decanoyl-ACP:malonyl-[acyl-carrier-protein] C-acyltransferase (decarboxylating) | Malonyl-acyl-carrierprotein- + 8-methyl-decanoyl-ACP => CO2 + ACP + 10-methyl-3-oxo-dodecanoyl-ACP | cytosol | 2.3.1.0 | (1423755_._3_._peg_._1024 or 1423755_._3_._peg_._91) and 1423755_._3_._peg_._95 | -
10-methyl-3-oxo-dodecanoyl-ACP:NADP+ oxidoreductase | NADPH + H+ + 10-methyl-3-oxo-dodecanoyl-ACP => NADP + 10-methyl-3-hydroxy-dodecanoyl-ACP | cytosol | 1.1.1.0 | - | -
10-methyl-3-hydroxy-dodecanoyl-ACP hydro-lyase | 10-methyl-3-hydroxy-dodecanoyl-ACP => H2O + 10-methyl-trans-dodec-2-enoyl-ACP | cytosol | 4.2.1.0 | - | -
10-methyl-trans-dodec-2-enoyl-ACP:NAD+ oxidoreductase (A-specific) | NADH + H+ + 10-methyl-trans-dodec-2-enoyl-ACP => NAD + 10-methyl-dodecanoyl-ACP | cytosol | 1.3.1.0 | 1423755_._3_._peg_._101 | -
10-methyl-dodecanoyl-ACP:malonyl-[acyl-carrier-protein] C-acyltransferase (decarboxylating) | Malonyl-acyl-carrierprotein- + 10-methyl-dodecanoyl-ACP => CO2 + ACP + 12-methyl-3-oxo-tetra-decanoyl-ACP | cytosol | 2.3.1.0 | (1423755_._3_._peg_._1024 or 1423755_._3_._peg_._91) and 1423755_._3_._peg_._95 | -
12-methyl-3-oxo-tetra-decanoyl-ACP:NADP+ oxidoreductase | NADPH + H+ + 12-methyl-3-oxo-tetra-decanoyl-ACP => NADP + 12-methyl-3-hydroxy-tetra-decanoyl-ACP | cytosol | 1.1.1.0 | - | -
12-methyl-3-hydroxy-tetra-decanoyl-ACP hydro-lyase | 12-methyl-3-hydroxy-tetra-decanoyl-ACP => H2O + 12-methyl-trans-tetra-dec-2-enoyl-ACP | cytosol | 4.2.1.0 | - | -
12-methyl-trans-tetra-dec-2-enoyl-ACP:NAD+ oxidoreductase (A-specific) | NADH + H+ + 12-methyl-trans-tetra-dec-2-enoyl-ACP => NAD + 12-methyl-tetra-decanoyl-ACP | cytosol | 1.3.1.0 | 1423755_._3_._peg_._101 | -
12-methyl-tetra-decanoyl-ACP:malonyl-[acyl-carrier-protein] C-acyltransferase (decarboxylating) | Malonyl-acyl-carrierprotein- + 12-methyl-tetra-decanoyl-ACP => CO2 + ACP + 14-methyl-3-oxo-hexa-decanoyl-ACP | cytosol | 2.3.1.0 | (1423755_._3_._peg_._1024 or 1423755_._3_._peg_._91) and 1423755_._3_._peg_._95 | -
14-methyl-3-oxo-hexa-decanoyl-ACP:NADP+ oxidoreductase | NADPH + H+ + 14-methyl-3-oxo-hexa-decanoyl-ACP => NADP + 14-methyl-3-hydroxy-hexa-decanoyl-ACP | cytosol | 1.1.1.0 | - | -
14-methyl-3-hydroxy-hexa-decanoyl-ACP hydro-lyase | 14-methyl-3-hydroxy-hexa-decanoyl-ACP => H2O + 14-methyl-trans-hexa-dec-2-enoyl-ACP | cytosol | 4.2.1.0 | - | -
14-methyl-trans-hexa-dec-2-enoyl-ACP:NAD+ oxidoreductase (A-specific) | NADH + H+ + 14-methyl-trans-hexa-dec-2-enoyl-ACP => NAD + 14-methyl-hexa-decanoyl-ACP | cytosol | 1.3.1.0 | 1423755_._3_._peg_._101 | -
DNA replication | => DNA replication | cytosol | - | 1423755_._3_._peg_._1047 and 1423755_._3_._peg_._1052 and 1423755_._3_._peg_._136 and 1423755_._3_._peg_._1400 and 1423755_._3_._peg_._1421 and 1423755_._3_._peg_._1633 and 1423755_._3_._peg_._1634 and 1423755_._3_._peg_._1637 and 1423755_._3_._peg_._1638 and 1423755_._3_._peg_._1640 and 1423755_._3_._peg_._697 and 1423755_._3_._peg_._712 and 1423755_._3_._peg_._769 and 1423755_._3_._peg_._777 and 1423755_._3_._peg_._778 and 1423755_._3_._peg_._781 and 1423755_._3_._peg_._782 and 1423755_._3_._peg_._792 and 1423755_._3_._peg_._891 | -
aminopeptidase | H2O + gly-asp-L <=> Glycine + L-Aspartate | cytosol | 3.4.13.18 | 1423755_._3_._peg_._163 or 1423755_._3_._peg_._959 | -
Gly-Phe aminopeptidase | H2O + Gly-Phe <=> Glycine + L-Phenylalanine | cytosol | 3.4.11.2 | 1423755_._3_._peg_._163 or 1423755_._3_._peg_._959 | -
aminopeptidase | H2O + L-alanylglycine <=> Glycine + L-Alanine | cytosol | 3.4.13.18 | 1423755_._3_._peg_._163 or 1423755_._3_._peg_._959 | -
Gly-Try aminopeptidase | H2O + Gly-Tyr <=> Glycine + L-Tyrosine | cytosol | 3.4.11.2 | 1423755_._3_._peg_._163 or 1423755_._3_._peg_._959 | -
aminopeptidase | H2O + Gly-Gln <=> Glycine + L-Glutamine | cytosol | 3.4.13.18 | 1423755_._3_._peg_._163 or 1423755_._3_._peg_._959 | -
Gly-Cys aminopeptidase | H2O + Gly-Cys <=> Glycine + L-Cysteine | cytosol | 3.4.11.2 | 1423755_._3_._peg_._163 or 1423755_._3_._peg_._959 | -
methionyl aminopeptidase | H2O + gly-glu-L <=> L-Glutamate + Glycine | cytosol | - | 1423755_._3_._peg_._163 or 1423755_._3_._peg_._959 | -
10-Formyltetrahydrofolate:L-glutamate ligase (ADP-forming) | ATP + L-Glutamate + 10-Formyltetrahydrofolate => ADP + Phosphate + H+ + 10-Formyl-THF-L-glutamate | cytosol | 6.3.2.12, 6.3.2.17 | 1423755_._3_._peg_._946 and 1423755_._3_._peg_._946 | -
methionyl aminopeptidase | H2O + ala-L-glu-L <=> L-Glutamate + L-Alanine | cytosol | - | 1423755_._3_._peg_._163 or 1423755_._3_._peg_._959 | -
4-Hydroxy-L-glutamate:2-oxoglutarate aminotransferase | 2-Oxoglutarate + 4-Hydroxy-L-glutamate <=> L-Glutamate + 4-Hydroxy-2-oxoglutarate | cytosol | 2.6.1.23 | 1423755_._3_._peg_._1365 | -
ATP:L-glutamate 1-phosphotransferase | ATP + L-Glutamate + H+ <=> ADP + L-Glutamyl 1-phosphate | cytosol | 2.7.2.13 | 1423755_._3_._peg_._1091 | -
methionyl aminopeptidase | H2O + ala-L-Thr-L <=> L-Alanine + L-Threonine | cytosol | - | 1423755_._3_._peg_._163 or 1423755_._3_._peg_._959 | -
aminopeptidase | H2O + Ala-Gln <=> L-Alanine + L-Glutamine | cytosol | 3.4.13.18 | 1423755_._3_._peg_._163 or 1423755_._3_._peg_._959 | -
aminopeptidase | H2O + ala-L-asp-L <=> L-Alanine + L-Aspartate | cytosol | 3.4.13.18 | 1423755_._3_._peg_._163 or 1423755_._3_._peg_._959 | -
aminopeptidase | H2O + Ala-His <=> L-Alanine + L-Histidine | cytosol | 3.4.13.18 | 1423755_._3_._peg_._163 or 1423755_._3_._peg_._959 | -
methionyl aminopeptidase | H2O + H+ + met-L-ala-L <=> L-Alanine + L-Methionine | cytosol | - | 1423755_._3_._peg_._163 or 1423755_._3_._peg_._959 | -
aminopeptidase | H2O + Gly-Met <=> Glycine + L-Methionine | cytosol | 3.4.13.18 | 1423755_._3_._peg_._163 or 1423755_._3_._peg_._959 | -
Gly-Leu aminopeptidase | H2O + Gly-Leu <=> Glycine + L-Leucine | cytosol | 3.4.11.2 | 1423755_._3_._peg_._163 or 1423755_._3_._peg_._959 | -
Glycodeoxycholate amidohydrolase | H2O + Glycodeoxycholate <=> Glycine + Deoxycholate | cytosol | 3.5.1.24 | 1423755_._3_._peg_._1423 or 1423755_._3_._peg_._863 | -
methionyl aminopeptidase | H2O + gly-asn-L <=> Glycine + L-Asparagine | cytosol | - | 1423755_._3_._peg_._163 or 1423755_._3_._peg_._959 | -
Taurodeoxycholate amidohydrolase | H2O + Taurodeoxycholate <=> Taurine + Deoxycholate | cytosol | 3.5.1.24 | 1423755_._3_._peg_._1423 or 1423755_._3_._peg_._863 | -
thiazole phosphate synthesis | ATP + L-Tyrosine + L-Cysteine + 1-deoxy-D-xylulose5-phosphate => H2O + CO2 + PPi + AMP + L-Alanine + 2 H+ + 4-Methyl-5--2-phosphoethyl-thiazole + 4-Hydroxy-benzylalcohol | cytosol | - | 1423755_._3_._peg_._915 | -
ATP:D-ribose-5-phosphate 1-phosphotransferase | ATP + H+ + ribose-5-phosphate <=> ADP + Ribose 1,5-bisphosphate | cytosol | 2.7.1.18 | 1423755_._3_._peg_._673 | -
rxn03463 | CMP-N-acetylneuraminate + GT1a <=> CMP + H+ + GQ1 | cytosol | 2.4.99.8 | 1423755_._3_._peg_._614 | -